One subsystem of SRR9220797.asm1 (Gibbons-Lab/2021_microbiome_course_data), a genome-scale metabolic model of an organism or community that the file does not name: 11 reactions and 11 genes.
The model file names no subsystems; reactions are grouped by the subsystem or pathway that their identifiers have in BiGG, VMH, KEGG or MetaCyc, so a group may be only a fragment of its pathway.

1. AAAN
   Acetaldehyde + Acetyl-CoA + H+ + NADH <=> S-acetoin + CoA + NAD+  (cytosol)
   Genes: k141_19_57

2. Alcohol dehydrogenase (butanol) NADP depnedent, EC 1.1.1.-, 1.1.1.1, 1.1.1.188, 1.1.1.2, 1.1.1.21
   Butanol + NADP+ => Butanal + H+ + NADPH  (cytosol)
   Genes: k141_28_157

3. Butanol synthase, EC 1.1.1.-
   Butanal + H+ + NADH <=> 1-Butanol + NAD+  (cytosol)
   Genes: k141_19_11 or k141_19_95 or k141_21_356 or k141_28_157

4. Butanol synthase (NADPH), EC 1.1.1.-, 1.1.1.1, 1.1.1.188, 1.1.1.2, 1.1.1.21
   Butanal + H+ + NADPH => 1-Butanol + NADP+  (cytosol)
   Genes: k141_28_157 or k141_28_247

5. 3-HYDROXYBUTYRATE-DEHYDROGENASE-RXN, EC 1.1.1.30
   (R)-3-Hydroxybutanoate + NAD+ <=> Acetoacetate + H+ + NADH  (cytosol)
   Genes: k141_21_217 or k141_21_363

6. BNOCA
   Butanoyl-CoA + H+ + NADPH => Butanal + CoA + NADP+  (cytosol)
   Genes: k141_28_157

7. Butyryl-coA reductase (NADH), EC 1.2.1.10, 1.2.1.57, 1.2.1.87
   Butanoyl-CoA + H+ + NADH => Butanal + CoA + NAD+  (cytosol)
   Genes: k141_28_157

8. R R  butanediol dehydrogenase, EC 1.1.1.4
   R R 2 3 Butanediol + NAD+ <=> R Acetoin + H+ + NADH  (cytosol)
   Genes: k141_28_155

9. Butyrate kinase, EC 2.7.2.7
   ATP + Butyrate (n-C4:0) <=> ADP + Butanoyl phosphate  (cytosol)

10. Phosphate butyryltransferase, EC 2.3.1.19
   Butanoyl-CoA + Phosphate <=> Butanoyl phosphate + CoA  (cytosol)
   Genes: k141_21_282

11. HCO3 equilibration reaction, EC 4.2.1.1
   CO2 + H2O <=> H+ + Bicarbonate  (cytosol)
   Genes: k141_25_156 (can also be spontaneous)

Subsystem: Butanoate metabolism